A KEGG organism pathway
Organism: Hypericibacter adhaerens (Prokaryotes > Bacteria > Alphaproteobacteria > Hypericibacter)
Projected from a reference pathway through KEGG orthologs, so not all of it need apply to this organism.

Reaction sequence 1
1) D-Fructose 6-phosphate => D-Glucosamine 6-phosphate. L-Glutamine + D-Fructose 6-phosphate <=> L-Glutamate + D-Glucosamine 6-phosphate (R00768, EC 2.6.1.16). Catalysed by glutamine---fructose-6-phosphate transaminase (isomerizing): glmS (FRZ61_36500).
2) D-Glucosamine 6-phosphate => alpha-D-Glucosamine 1-phosphate. alpha-D-Glucosamine 1-phosphate <=> D-Glucosamine 6-phosphate (R02060, EC 5.4.2.10). Catalysed by phosphoglucosamine mutase: glmM (FRZ61_39240).
3) alpha-D-Glucosamine 1-phosphate => N-Acetyl-alpha-D-glucosamine 1-phosphate. Acetyl-CoA + alpha-D-Glucosamine 1-phosphate <=> CoA + N-Acetyl-alpha-D-glucosamine 1-phosphate (R05332, EC 2.3.1.157). Catalysed by bifunctional UDP-N-acetylglucosamine pyrophosphorylase / glucosamine-1-phosphate N-acetyltransferase: glmU (FRZ61_36510); glucosamine-1-phosphate N-acetyltransferase: FRZ61_40650.
4) N-Acetyl-alpha-D-glucosamine 1-phosphate => UDP-N-acetyl-alpha-D-glucosamine. UTP + N-Acetyl-alpha-D-glucosamine 1-phosphate <=> Diphosphate + UDP-N-acetyl-alpha-D-glucosamine (R00416, EC 2.7.7.23). Catalysed by bifunctional UDP-N-acetylglucosamine pyrophosphorylase / glucosamine-1-phosphate N-acetyltransferase: glmU.
5) UDP-N-acetyl-alpha-D-glucosamine => UDP-N-acetyl-3-(1-carboxyvinyl)-D-glucosamine. Phosphoenolpyruvate + UDP-N-acetyl-alpha-D-glucosamine <=> UDP-N-acetyl-3-(1-carboxyvinyl)-D-glucosamine + Orthophosphate (R00660, EC 2.5.1.7). Catalysed by UDP-N-acetylglucosamine 1-carboxyvinyltransferase: murA (FRZ61_36950).
6) UDP-N-acetyl-3-(1-carboxyvinyl)-D-glucosamine => UDP-N-acetylmuramate. UDP-N-acetylmuramate + NAD+ <=> UDP-N-acetyl-3-(1-carboxyvinyl)-D-glucosamine + NADH + H+ (R03191, EC 1.3.1.98). Catalysed by UDP-N-acetylmuramate dehydrogenase: murB (FRZ61_11430). Alternatively: UDP-N-acetylmuramate + NADP+ <=> UDP-N-acetyl-3-(1-carboxyvinyl)-D-glucosamine + NADPH + H+ (R03192, EC 1.3.1.98). Catalysed by UDP-N-acetylmuramate dehydrogenase: murB.

Reaction sequence 2
1) Sedoheptulose 7-phosphate <=> D-glycero-beta-D-manno-Heptose 7-phosphate (R05645, EC 5.3.1.28). Catalysed by D-sedoheptulose 7-phosphate isomerase: FRZ61_03660, gmhA (FRZ61_24850).
2) D-glycero-beta-D-manno-Heptose 7-phosphate => D-glycero-beta-D-manno-Heptose 1,7-bisphosphate. ATP + D-glycero-beta-D-manno-Heptose 7-phosphate <=> ADP + D-glycero-beta-D-manno-Heptose 1,7-bisphosphate (R05646, EC 2.7.1.167). Catalysed by D-beta-D-heptose 7-phosphate kinase / D-beta-D-heptose 1-phosphate adenosyltransferase: hldE (FRZ61_24840).
3) D-glycero-beta-D-manno-Heptose 1,7-bisphosphate => D-glycero-beta-D-manno-Heptose 1-phosphate. D-glycero-beta-D-manno-Heptose 1,7-bisphosphate + H2O <=> D-glycero-beta-D-manno-Heptose 1-phosphate + Orthophosphate (R05647, EC 3.1.3.82). Catalysed by D-glycero-D-manno-heptose 1,7-bisphosphate phosphatase: FRZ61_03650, FRZ61_24810.
4) D-glycero-beta-D-manno-Heptose 1-phosphate => ADP-D-glycero-beta-D-manno-heptose. ATP + D-glycero-beta-D-manno-Heptose 1-phosphate <=> Diphosphate + ADP-D-glycero-beta-D-manno-heptose (R05644, EC 2.7.7.70). Catalysed by D-beta-D-heptose 7-phosphate kinase / D-beta-D-heptose 1-phosphate adenosyltransferase: hldE.
5) ADP-D-glycero-beta-D-manno-heptose <=> ADP-L-glycero-beta-D-manno-heptose (R05176, EC 5.1.3.20). Catalysed by ADP-L-glycero-D-manno-heptose 6-epimerase: rfaD (FRZ61_24830).

Reaction sequence 3
1) D-Glucose 1-phosphate => dTDP-glucose. dTTP + D-Glucose 1-phosphate <=> Diphosphate + dTDP-glucose (R02328, EC 2.7.7.24). Catalysed by glucose-1-phosphate thymidylyltransferase: FRZ61_15160.
2) dTDP-glucose => dTDP-4-oxo-6-deoxy-D-glucose. dTDP-glucose <=> dTDP-4-oxo-6-deoxy-D-glucose + H2O (R06513, EC 4.2.1.46). Catalysed by dTDP-glucose 4,6-dehydratase: FRZ61_03700, rffB (FRZ61_15180).
3) dTDP-4-oxo-6-deoxy-D-glucose <=> dTDP-4-dehydro-beta-L-rhamnose (R06514, EC 5.1.3.13). Catalysed by dTDP-4-dehydrorhamnose 3,5-epimerase: FRZ61_15190, FRZ61_34810.
4) dTDP-4-dehydro-beta-L-rhamnose => dTDP-L-rhamnose. dTDP-L-rhamnose + NADP+ <=> dTDP-4-dehydro-beta-L-rhamnose + NADPH + H+ (R02777, EC 1.1.1.133). Catalysed by dTDP-4-dehydrorhamnose reductase: FRZ61_13700, FRZ61_15170.

Reaction sequence 4
1) D-Fructose 6-phosphate <=> D-Mannose 6-phosphate. D-Mannose 6-phosphate <=> D-Fructose 6-phosphate (R00772, EC 5.3.1.8). Catalysed by mannose-1-phosphate guanylyltransferase / mannose-6-phosphate isomerase: FRZ61_37540.
2) D-Mannose 6-phosphate <=> D-Mannose 1-phosphate (R01818, EC 5.4.2.8). Catalysed by phosphomannomutase: FRZ61_13840.
3) D-Mannose 1-phosphate => GDP-mannose. GTP + D-Mannose 1-phosphate <=> Diphosphate + GDP-mannose (R00885, EC 2.7.7.13). Catalysed by mannose-1-phosphate guanylyltransferase / mannose-6-phosphate isomerase: FRZ61_37540.

Reaction sequence 5
1) GDP-mannose => GDP-4-dehydro-6-deoxy-D-mannose. GDP-mannose <=> GDP-4-dehydro-6-deoxy-D-mannose + H2O (R00888, EC 4.2.1.47). Catalysed by GDPmannose 4,6-dehydratase: gmd (FRZ61_08280).
2) GDP-4-dehydro-6-deoxy-D-mannose => GDP-L-fucose. GDP-L-fucose + NADP+ <=> GDP-4-dehydro-6-deoxy-D-mannose + NADPH + H+ (R05692, EC 1.1.1.271). Catalysed by GDP-L-fucose synthase: fcl (FRZ61_08290).

Reaction sequence 6
1) UDP-glucose => UDP-glucuronate. UDP-glucose + H2O + 2 NAD+ <=> UDP-glucuronate + 2 NADH + 2 H+ (R00286, EC 1.1.1.22). Catalysed by UDPglucose 6-dehydrogenase: FRZ61_03680, FRZ61_13830.
2) UDP-glucuronate <=> UDP-D-galacturonate (R01385, EC 5.1.3.6). Catalysed by UDP-glucuronate 4-epimerase: lspL (FRZ61_40070).

Reaction sequence 7 (genes listed for only part of it)
1) D-Ribulose 5-phosphate => D-Arabinose 5-phosphate. D-Arabinose 5-phosphate <=> D-Ribulose 5-phosphate (R01530, EC 5.3.1.13). Catalysed by arabinose-5-phosphate isomerase: FRZ61_02220.
2) D-Arabinose 5-phosphate => 3-Deoxy-D-manno-octulosonate 8-phosphate. 3-Deoxy-D-manno-octulosonate 8-phosphate + Orthophosphate <=> Phosphoenolpyruvate + D-Arabinose 5-phosphate + H2O (R03254, EC 2.5.1.55). Catalysed by 2-dehydro-3-deoxyphosphooctonate aldolase (KDO 8-P synthase): kdsA (FRZ61_22300).
3) 3-Deoxy-D-manno-octulosonate 8-phosphate => 3-Deoxy-D-manno-octulosonate. Reaction R03350. No gene is listed for this step.
4) 3-Deoxy-D-manno-octulosonate => CMP-3-deoxy-D-manno-octulosonate. CTP + 3-Deoxy-D-manno-octulosonate <=> Diphosphate + CMP-3-deoxy-D-manno-octulosonate (R03351, EC 2.7.7.38). Catalysed by 3-deoxy-manno-octulosonate cytidylyltransferase (CMP-KDO synthetase): kdsB (FRZ61_04680).

Reaction sequence 8 (genes listed for only part of it)
1) 1,6-Anhydro-N-acetyl-beta-muramate => N-Acetylmuramic acid 6-phosphate. ATP + 1,6-Anhydro-N-acetyl-beta-muramate + H2O <=> ADP + N-Acetylmuramic acid 6-phosphate (R12755, EC 2.7.1.170). Catalysed by anhydro-N-acetylmuramic acid kinase: anmK (FRZ61_14540).
2) N-Acetylmuramic acid 6-phosphate => N-Acetylmuramate. Reaction R11785. No gene is listed for this step.
3) N-Acetylmuramate => N-Acetylmuramic acid alpha-1-phosphate. N-Acetylmuramate + ATP <=> N-Acetylmuramic acid alpha-1-phosphate + ADP (R11024, EC 2.7.1.221). Catalysed by N-acetylmuramate 1-kinase: FRZ61_01920.
4) N-Acetylmuramic acid alpha-1-phosphate => UDP-N-acetylmuramate. N-Acetylmuramic acid alpha-1-phosphate + UTP <=> UDP-N-acetylmuramate + Diphosphate (R11025, EC 2.7.7.99). Catalysed by N-acetyl-alpha-D-muramate 1-phosphate uridylyltransferase: FRZ61_01930.

Reaction sequence 9 (genes listed for only part of it)
1) alpha-D-Glucose => alpha-D-Glucose 6-phosphate. ATP + alpha-D-Glucose <=> ADP + alpha-D-Glucose 6-phosphate (R01786, EC 2.7.1.2). Catalysed by glucokinase: glk (FRZ61_28100); glucokinase: FRZ61_25340.
2) alpha-D-Glucose 6-phosphate => D-Glucose 1-phosphate. Reaction R00959. No gene is listed for this step.
3) D-Glucose 1-phosphate => UDP-glucose. UTP + D-Glucose 1-phosphate <=> Diphosphate + UDP-glucose (R00289, EC 2.7.7.9). Catalysed by UTP--glucose-1-phosphate uridylyltransferase: FRZ61_13820.

Reaction sequence 10 (genes listed for only part of it)
1) Sedoheptulose 7-phosphate <=> D-glycero-alpha-D-manno-Heptose 7-phosphate (R09769, EC 5.3.1.28). Catalysed by D-sedoheptulose 7-phosphate isomerase: FRZ61_03660, gmhA.
2) D-glycero-alpha-D-manno-Heptose 7-phosphate => D-glycero-alpha-D-manno-Heptose 1,7-bisphosphate. Reaction R09770. No gene is listed for this step.
3) D-glycero-alpha-D-manno-Heptose 1,7-bisphosphate => D-glycero-alpha-D-manno-Heptose 1-phosphate. D-glycero-alpha-D-manno-Heptose 1,7-bisphosphate + H2O <=> D-glycero-alpha-D-manno-Heptose 1-phosphate + Orthophosphate (R09771, EC 3.1.3.83). Catalysed by D-glycero-D-manno-heptose 1,7-bisphosphate phosphatase: FRZ61_03650, FRZ61_24810.
4) D-glycero-alpha-D-manno-Heptose 1-phosphate => GDP-D-glycero-alpha-D-manno-heptose. Reaction R09772. No gene is listed for this step.

Reaction sequence 11 (genes listed for only part of it)
1) D-Glucose 1-phosphate => CDP-glucose. CTP + D-Glucose 1-phosphate <=> Diphosphate + CDP-glucose (R00956, EC 2.7.7.33). Catalysed by glucose-1-phosphate cytidylyltransferase: FRZ61_34780.
2) CDP-glucose => CDP-4-dehydro-6-deoxy-D-glucose. CDP-glucose <=> CDP-4-dehydro-6-deoxy-D-glucose + H2O (R02426, EC 4.2.1.45). Catalysed by CDP-glucose 4,6-dehydratase: rfbG (FRZ61_34790).
3) CDP-4-dehydro-6-deoxy-D-glucose => CDP-4-dehydro-3,6-dideoxy-D-glucose. Reaction R03391 or R03392. No gene is listed for this step.
4) CDP-4-dehydro-3,6-dideoxy-D-glucose => CDP-abequose. Reaction R08711. No gene is listed for this step.

Reaction sequence 12 (genes listed for only part of it)
1) UDP-N-acetyl-alpha-D-glucosamine => UDP-N-acetyl-2-amino-2-deoxy-D-glucuronate. UDP-N-acetyl-alpha-D-glucosamine + 2 NAD+ + H2O <=> UDP-N-acetyl-2-amino-2-deoxy-D-glucuronate + 2 NADH + 2 H+ (R00421, EC 1.1.1.136). Catalysed by UDP-N-acetyl-D-glucosamine/UDP-N-acetyl-D-galactosamine dehydrogenase: capL (FRZ61_51470).
2) UDP-N-acetyl-2-amino-2-deoxy-D-glucuronate <=> UDP-N-acetyl-D-galactosaminuronic acid. Reaction R08706. No gene is listed for this step.
3) From the substrate of step 1: UDP-N-acetyl-alpha-D-glucosamine <=> UDP-N-acetyl-D-galactosamine. Reaction R00418. No gene is listed for this step.
4) UDP-N-acetyl-D-galactosamine => UDP-N-acetyl-D-galactosaminuronic acid. UDP-N-acetyl-D-galactosamine + 2 NAD+ + H2O <=> UDP-N-acetyl-D-galactosaminuronic acid + 2 NADH + 2 H+ (R06894, EC 1.1.1.-). Catalysed by UDP-N-acetyl-D-glucosamine/UDP-N-acetyl-D-galactosamine dehydrogenase: capL.

Further reactions
  UDP-2-acetamido-2-deoxy-alpha-D-ribo-hex-3-uluronate => UDP-2-acetamido-3-amino-2,3-dideoxy-alpha-D-glucuronate. UDP-2-acetamido-2-deoxy-alpha-D-ribo-hex-3-uluronate + L-Glutamate <=> UDP-2-acetamido-3-amino-2,3-dideoxy-alpha-D-glucuronate + 2-Oxoglutarate (R10141, EC 2.6.1.98). Catalysed by UDP-2-acetamido-2-deoxy-ribo-hexuluronate aminotransferase: FRZ61_20120.
  UDP-glucuronate => UDP-D-xylose. UDP-glucuronate <=> UDP-D-xylose + CO2 (R01384, EC 4.1.1.35). Catalysed by UDP-glucuronate decarboxylase: FRZ61_00440.
  UDP-N-acetyl-alpha-D-glucosamine <=> UDP-N-acetyl-D-mannosamine (R00420, EC 5.1.3.14). Catalysed by UDP-N-acetylglucosamine 2-epimerase (non-hydrolysing): FRZ61_13690.
  UDP-glucose <=> UDP-alpha-D-galactose (R00291, EC 5.1.3.2). Catalysed by UDP-glucose 4-epimerase: FRZ61_03620.
  GDP-mannose => GDP-D-mannuronate. GDP-mannose + H2O + 2 NAD+ <=> GDP-D-mannuronate + 2 NADH + 2 H+ (R00880, EC 1.1.1.132). Catalysed by GDP-mannose 6-dehydrogenase: algD (FRZ61_03380).
  alpha-D-Glucose 6-phosphate <=> D-Fructose 6-phosphate (R13199, EC 5.3.1.9). Catalysed by glucose-6-phosphate isomerase: pgi (FRZ61_12620).
  N-Acetyl-D-glucosamine => N-Acetyl-alpha-D-glucosamine 1-phosphate. N-Acetyl-D-glucosamine + ATP <=> N-Acetyl-alpha-D-glucosamine 1-phosphate + ADP (R08968, EC 2.7.1.162, 2.7.1.-). Catalysed by N-acetylmuramate 1-kinase: FRZ61_01920.
  D-Fructose => D-Fructose 6-phosphate. ATP + D-Fructose <=> ADP + D-Fructose 6-phosphate (R00760, EC 2.7.1.4). Catalysed by fructokinase: FRZ61_30540.

Name of this pathway: Biosynthesis of nucleotide sugars - Hypericibacter adhaerens
KEGG pathway hadh01250
Class: Pathway map

Modules complete in this genome
  ADP-LDmanHep biosynthesis, sedoheptulose-7P => ADP-LDmanHep (M00064)
  dTDP-L-Rha biosynthesis, Glc-1P => dTDP-L-Rha (M00793)
  UDP-GlcNAc biosynthesis, prokaryotes, Fru-6P => UDP-GlcNAc (M00909)
  UDP-MurNAc biosynthesis, Fru-6P => UDP-MurNAc (M00995)
  GDP-L-Fuc biosynthesis, GDP-Man => GDP-L-Fuc (M01016)
  UDP-GlcA/GalA biosynthesis, UDP-Glc => UDP-GlcA => UDP-GalA (M00999)
  GDP-Man biosynthesis, Fru-6P => GDP-Man (M01000)
